One subsystem of SRR9220057.asm1 (Gibbons-Lab/2021_microbiome_course_data), a genome-scale metabolic model of an organism or community that the file does not name: 17 reactions and 36 genes.
The model file names no subsystems; reactions are grouped by the subsystem or pathway that their identifiers have in BiGG, VMH, KEGG or MetaCyc, so a group may be only a fragment of its pathway.

1. 4-hydroxy-L-threonine aldolase
   4-Hydroxy-L-threonine <=> Glycolaldehyde + Glycine  (cytosol)
   Genes: k141_2522_6

2. Glycine hydroxymethyltransferase, reversible, EC 2.1.2.1
   L-Serine + 5,6,7,8-Tetrahydrofolate <=> Glycine + H2O + 5,10-Methylenetetrahydrofolate  (cytosol)
   Genes: k141_2606_84 or k141_2900_32
   Rhea 15481, 15482; KEGG R00945; MetaNetX MNXR100142

3. Glycine C-acetyltransferase, EC 2.3.1.29, 2.3.1.37
   Acetyl-CoA + Glycine <=> L-2-Amino-3-oxobutanoate + CoA  (cytosol)
   Genes: k141_3189_46
   Rhea 20736, 20737; KEGG R00371; MetaNetX MNXR100313

4. (S)-alpha-hydroxyglutarate dehydrogenase, EC 1.1.1.272, 1.1.1.399
   (S)-2-Hydroxyglutarate + NAD+ <=> 2-Oxoglutarate + H+ + NADH  (cytosol)
   Genes: k141_858_14
   MetaNetX MNXR95630

5. D-serine dehydrogenase
   NADP+ + D-Serine <=> 2-Aminomalonate semialdehyde + H+ + NADPH  (cytosol)
   Genes: k141_1386_36
   Rhea 30107, 30108; MetaNetX MNXR97797

6. L-serine dehydrogenase, EC 1.1.1.276
   NADP+ + L-Serine <=> 2-Aminomalonate semialdehyde + H+ + NADPH  (cytosol)
   Genes: k141_1386_36
   Rhea 21596, 21597; KEGG R06126; MetaNetX MNXR101242

7. Glycerate kinase, EC 2.7.1.165, 2.7.1.31
   ATP + (R)-Glycerate => D-Glycerate 2-phosphate + ADP + H+  (cytosol)
   Genes: k141_2764_1 or k141_710_123 or k141_861_26
   Rhea 27377, 27378; KEGG R08572; MetaNetX MNXR100329

8. Homoserine dehydrogenase  NADH   irreversible, EC 1.1.1.3
   L-Aspartate 4-semialdehyde + H+ + NADH => L-Homoserine + NAD+  (cytosol)
   Genes: k141_60_44
   Rhea 15757, 15758; KEGG R01773; MetaNetX MNXR100735

9. Phosphoglycerate dehydrogenase, EC 1.1.1.95
   3-Phospho-D-glycerate + NAD+ => 3-Phosphohydroxypyruvate + H+ + NADH  (cytosol)
   Genes: k141_1468_20 or k141_2686_1 or k141_2834_63 or k141_858_14 or (k141_1424_2 and k141_376_9) or (k141_847_3 and k141_858_14)
   Rhea 12641, 12642; KEGG R01513; MetaNetX MNXR102527

10. Phosphoserine transaminase, EC 2.6.1.52
   3-Phosphohydroxypyruvate + L-Glutamate => 2-Oxoglutarate + O-Phospho-L-serine  (cytosol)
   Genes: k141_123_2
   Rhea 14329, 14330; KEGG R04173; MetaNetX MNXR103225

11. Phosphoserine phosphatase (L-serine), EC 3.1.3.3
   H2O + O-Phospho-L-serine => Phosphate + L-Serine  (cytosol)
   Genes: k141_1591_24 or k141_1856_56 or (k141_1591_24 and k141_2476_3)
   Rhea 21208, 21209; KEGG R00582; MetaNetX MNXR103260

12. L-serine deaminase, EC 4.3.1.15, 4.3.1.17, 4.3.1.19
   L-Serine => Ammonium + Pyruvate  (cytosol)
   Genes: k141_2632_2 or k141_2834_80 or k141_376_121 or k141_589_8 or k141_861_17 or k141_861_22 or (k141_2834_80 and k141_376_121)
   Rhea 19169, 19170; KEGG R00220, R00223; MetaNetX MNXR104339

13. Phospho-L-serine phosphatase (periplasmic), EC 3.1.3.3
   H2O + O-Phospho-L-serine => Phosphate + L-Serine  (periplasm)
   Genes: k141_633_2 or k141_796_17 or k141_987_36
   Rhea 21208, 21209; KEGG R00582; MetaNetX MNXR103260

14. Sarcosine oxidase, EC 1.5.3.1
   H2O + O2 + Sarcosine => Formaldehyde + Glycine + Hydrogen peroxide  (cytosol)
   Genes: k141_2306_21 or k141_2606_87
   Rhea 13313, 13314; KEGG R00610; MetaNetX MNXR104272

15. D-serine deaminase, EC 4.3.1.18
   D-Serine => Ammonium + Pyruvate  (cytosol)
   Genes: k141_1745_10 or k141_376_121
   Rhea 13977, 13978; KEGG R00221; MetaNetX MNXR104338

16. S-2-hydroxyglutarate oxidase
   (S)-2-Hydroxyglutarate + O2 => 2-Oxoglutarate + Hydrogen peroxide  (cytosol)
   Genes: k141_710_4

17. L-threonine dehydrogenase, EC 1.1.1.103
   NAD+ + L-Threonine => L-2-Amino-3-oxobutanoate + H+ + NADH  (cytosol)
   Genes: k141_2734_11 or k141_3189_47 or k141_703_1
   Rhea 13161, 13162; KEGG R01465; MetaNetX MNXR103402

Subsystem: Glycine and Serine Metabolism